One subsystem of lane122s000517_bin.1.p (franciscozorrilla/soil_auxo), a genome-scale metabolic model of an organism or community that the file does not name: 3 reactions and 3 genes.
The model file names no subsystems; reactions are grouped by the subsystem or pathway that their identifiers have in BiGG, VMH, KEGG or MetaCyc, so a group may be only a fragment of its pathway.

1. Deoxyadenosine kinase, EC 2.7.1.145, 2.7.1.74, 2.7.1.76
   ATP + Deoxyadenosine → ADP + DAMP + H+  (cytosol)
   Genes: NODE_15_length_18201_cov_67_335081_10

2. Deoxyguanosine kinase, EC 2.7.1.113, 2.7.1.145, 2.7.1.74
   ATP + Deoxyguanosine → ADP + DGMP + H+  (cytosol)
   Genes: NODE_15_length_18201_cov_67_335081_9

3. Nucleoside diphosphate kinase  ATPIDP, EC 2.7.4.6
   ATP + IDP ⇌ ADP + ITP  (cytosol)
   Genes: NODE_3_length_725817_cov_52_494282_206

Genes: NODE_15_length_18201_cov_67_335081_10, NODE_15_length_18201_cov_67_335081_9, NODE_3_length_725817_cov_52_494282_206

Subsystem: Purine metabolism